Saccharomyces (27410/group-assignment-2021-Group-69420-lycopene-production-in-S.cerevisiae): Amino acids and related molecules
Organism: an organism or community that the file does not name
4 reactions and 1 gene.
The model file names no subsystems; reactions are grouped by the subsystem or pathway that their identifiers have in BiGG, VMH, KEGG or MetaCyc, so a group may be only a fragment of its pathway.

reaction | equation | compartment | EC | gene rule | PMID
SHSL3: O succinylhomoserine lyase  methanethiol | O-Succinyl-L-homoserine + Methanethiol => H+ + L-Methionine + Succinate | cytosol | 4.2.99.9 | NP_011980.1 | -
TRPAS1: Tryptophanase  L cysteine | L-Cysteine + H2O => H+ + Hydrogen sulfide + Ammonium + Pyruvate | cytosol | 4.4.1.1, 4.4.1.28, 4.4.1.8 | NP_011980.1 | -
DHAD3: Dihydroxy acid dehydratase  2 3 dihydroxy 3 methylpentanoate | (R)-2,3-Dihydroxy-3-methylpentanoate => H2O + R 2 Oxo 3 methylpentanoate | cytosol | - | - | -
ILEDHr: Isoleucine dehydrogenase | H2O + L-Isoleucine + Nicotinamide adenine dinucleotide <=> H+ + Nicotinamide adenine dinucleotide - reduced + Ammonium + R 2 Oxo 3 methylpentanoate | cytosol | 1.4.1.20, 1.4.1.9 | - | -